# 2-Oxocarboxylic acid metabolism - Proteus vulgaris
KEGG pathway pvg01210
Organism: Proteus vulgaris (Prokaryotes > Bacteria > Enterobacteria > Proteus)
The steps and any description are KEGG's general ones. This genome's genes are matched to them by orthology.
Class: Pathway map

2-Oxocarboxylic acids, also called 2-oxo acids and alpha-keto acids, are the most elementary set of metabolites that includes pyruvate (2-oxopropanoate), 2-oxobutanoate, oxaloacetate (2-oxosuccinate) and 2-oxoglutarate. This diagram illustrates the architecture of chain extension and modification reaction modules for 2-oxocarboxylic acids. The chain extension module RM001 is a tricarboxylic pathway where acetyl-CoA derived carbon is used to extend the chain length by one. The chain modification modules RM002 (including RM032) and RM033, together with a reductive amination step (RC00006 or RC00036), generate basic and branched-chain amino acids, respectively. The modification module RM030 is used in the biosynthesis of glucosinolates, a class of plant secondary metabolites, for conversion to oxime followed by addition of thio-glucose moiety. Furthermore, the chain extension from 2-oxoadipate to 2-oxosuberate is followed by coenzyme B biosynthesis in methonogenic archaea.

Valine/isoleucine biosynthesis, pyruvate => valine / 2-oxobutanoate => isoleucine (module M00019, complete in this genome):
(1) Pyruvate => (S)-2-Acetolactate. (S)-2-Acetolactate + CO2 <=> 2 Pyruvate (R00226, EC 2.2.1.6). Catalysed by acetolactate synthase I/II/III large subunit: ilvB (CRN77_02205), CRN77_03135, CRN77_12015; acetolactate synthase I/III small subunit: CRN77_02200; acetolactate synthase II small subunit: CRN77_03130.
(2) (S)-2-Acetolactate <=> 3-Hydroxy-3-methyl-2-oxobutanoic acid (R05071, EC 1.1.1.86). Catalysed by ketol-acid reductoisomerase: CRN77_03105.
(3) 3-Hydroxy-3-methyl-2-oxobutanoic acid => (R)-2,3-Dihydroxy-3-methylbutanoate. (R)-2,3-Dihydroxy-3-methylbutanoate + NADP+ <=> 3-Hydroxy-3-methyl-2-oxobutanoic acid + NADPH + H+ (R04440, EC 1.1.1.86). Catalysed by ketol-acid reductoisomerase: CRN77_03105.
Alternative to steps 2-3: (S)-2-Acetolactate => (R)-2,3-Dihydroxy-3-methylbutanoate. (R)-2,3-Dihydroxy-3-methylbutanoate + NADP+ <=> (S)-2-Acetolactate + NADPH + H+ (R04439, EC 1.1.1.86). Catalysed by ketol-acid reductoisomerase: CRN77_03105.
(4) (R)-2,3-Dihydroxy-3-methylbutanoate => 3-Methyl-2-oxobutanoic acid. (R)-2,3-Dihydroxy-3-methylbutanoate <=> 3-Methyl-2-oxobutanoic acid + H2O (R04441, EC 4.2.1.9). Catalysed by dihydroxy-acid dehydratase: CRN77_03120.
(5) 3-Methyl-2-oxobutanoic acid <=> L-Valine. L-Valine + 2-Oxoglutarate <=> 3-Methyl-2-oxobutanoic acid + L-Glutamate (R01214, EC 2.6.1.42). Catalysed by branched-chain amino acid aminotransferase: CRN77_03125.
(6) New starting compound: 2-Oxobutanoate => (S)-2-Aceto-2-hydroxybutanoate. Pyruvate + 2-Oxobutanoate <=> (S)-2-Aceto-2-hydroxybutanoate + CO2 (R08648, EC 2.2.1.6). Catalysed by acetolactate synthase I/II/III large subunit: ilvB, CRN77_03135, CRN77_12015; acetolactate synthase I/III small subunit: CRN77_02200; acetolactate synthase II small subunit: CRN77_03130.
(7) (S)-2-Aceto-2-hydroxybutanoate <=> (R)-3-Hydroxy-3-methyl-2-oxopentanoate (R05069, EC 1.1.1.86). Catalysed by ketol-acid reductoisomerase: CRN77_03105.
(8) (R)-3-Hydroxy-3-methyl-2-oxopentanoate => (R)-2,3-Dihydroxy-3-methylpentanoate. (R)-2,3-Dihydroxy-3-methylpentanoate + NADP+ <=> (R)-3-Hydroxy-3-methyl-2-oxopentanoate + NADPH + H+ (R05068, EC 1.1.1.86). Catalysed by ketol-acid reductoisomerase: CRN77_03105.
(9) (R)-2,3-Dihydroxy-3-methylpentanoate => (S)-3-Methyl-2-oxopentanoic acid. (R)-2,3-Dihydroxy-3-methylpentanoate <=> (S)-3-Methyl-2-oxopentanoic acid + H2O (R05070, EC 4.2.1.9). Catalysed by dihydroxy-acid dehydratase: CRN77_03120.
(10) (S)-3-Methyl-2-oxopentanoic acid <=> L-Isoleucine. L-Isoleucine + 2-Oxoglutarate <=> (S)-3-Methyl-2-oxopentanoic acid + L-Glutamate (R02199, EC 2.6.1.42). Catalysed by branched-chain amino acid aminotransferase: CRN77_03125.

Citrate cycle, first carbon oxidation, oxaloacetate => 2-oxoglutarate (module M00010, complete in this genome):
(1) Oxaloacetate + Acetyl-CoA => Citrate. Citrate + CoA <=> Acetyl-CoA + H2O + Oxaloacetate (R00351, EC 2.3.3.1). Catalysed by citrate synthase: gltA (CRN77_17095).
(2) Citrate => Isocitrate. Citrate <=> cis-Aconitate + H2O (R01325, EC 4.2.1.3). Catalysed by aconitate hydratase: acnA (CRN77_13335); aconitate hydratase 2 / 2-methylisocitrate dehydratase: acnB (CRN77_08880). Then: Isocitrate <=> cis-Aconitate + H2O (R01900, EC 4.2.1.3). Catalysed by aconitate hydratase: acnA; aconitate hydratase 2 / 2-methylisocitrate dehydratase: acnB. Alternatively: Citrate <=> Isocitrate (R01324, EC 4.2.1.3). Catalysed by aconitate hydratase: acnA; aconitate hydratase 2 / 2-methylisocitrate dehydratase: acnB.
(3) Isocitrate => 2-Oxoglutarate. Isocitrate + NADP+ <=> Oxalosuccinate + NADPH + H+ (R01899, EC 1.1.1.42). Catalysed by isocitrate dehydrogenase: CRN77_14730. Then: Oxalosuccinate <=> 2-Oxoglutarate + CO2 (R00268, EC 1.1.1.42). Catalysed by isocitrate dehydrogenase: CRN77_14730. Alternatively: Isocitrate + NADP+ <=> 2-Oxoglutarate + CO2 + NADPH + H+ (R00267, EC 1.1.1.42). Catalysed by isocitrate dehydrogenase: CRN77_14730.

Ornithine biosynthesis, glutamate => ornithine (module M00028, complete in this genome):
(1) L-Glutamate => N-Acetyl-L-glutamate. Acetyl-CoA + L-Glutamate <=> CoA + N-Acetyl-L-glutamate (R00259, EC 2.3.1.1). Catalysed by amino-acid N-acetyltransferase: CRN77_07450.
(2) N-Acetyl-L-glutamate => N-Acetyl-L-glutamate 5-phosphate. ATP + N-Acetyl-L-glutamate <=> ADP + N-Acetyl-L-glutamate 5-phosphate (R02649, EC 2.7.2.8). Catalysed by acetylglutamate kinase: argB (CRN77_03525).
(3) N-Acetyl-L-glutamate 5-phosphate => N-Acetyl-L-glutamate 5-semialdehyde. N-Acetyl-L-glutamate 5-semialdehyde + Orthophosphate + NADP+ <=> N-Acetyl-L-glutamate 5-phosphate + NADPH + H+ (R03443, EC 1.2.1.38). Catalysed by N-acetyl-gamma-glutamyl-phosphate reductase: CRN77_03530.
(4) N-Acetyl-L-glutamate 5-semialdehyde => N-Acetylornithine. N-Acetylornithine + 2-Oxoglutarate <=> N-Acetyl-L-glutamate 5-semialdehyde + L-Glutamate (R02283, EC 2.6.1.11). Catalysed by acetylornithine/N-succinyldiaminopimelate aminotransferase: CRN77_05495.
(5) N-Acetylornithine => L-Ornithine. N-Acetylornithine + H2O <=> Acetate + L-Ornithine (R00669, EC 3.5.1.16). Catalysed by acetylornithine deacetylase: CRN77_03535.

Leucine biosynthesis, 2-oxoisovalerate => 2-oxoisocaproate (module M00432, complete in this genome):
(1) 3-Methyl-2-oxobutanoic acid + Acetyl-CoA => alpha-Isopropylmalate. alpha-Isopropylmalate + CoA <=> Acetyl-CoA + 3-Methyl-2-oxobutanoic acid + H2O (R01213, EC 2.3.3.13). Catalysed by 2-isopropylmalate synthase: CRN77_08675.
(2) alpha-Isopropylmalate => (2R,3S)-3-Isopropylmalate. alpha-Isopropylmalate <=> 2-Isopropylmaleate + H2O (R03968, EC 4.2.1.33). Catalysed by 3-isopropylmalate/(R)-2-methylmalate dehydratase large subunit: leuC (CRN77_08665); 3-isopropylmalate/(R)-2-methylmalate dehydratase small subunit: leuD (CRN77_08660). Then: (2R,3S)-3-Isopropylmalate <=> 2-Isopropylmaleate + H2O (R04001, EC 4.2.1.33). Catalysed by 3-isopropylmalate/(R)-2-methylmalate dehydratase large subunit: leuC; 3-isopropylmalate/(R)-2-methylmalate dehydratase small subunit: leuD.
(3) (2R,3S)-3-Isopropylmalate => 4-Methyl-2-oxopentanoate. (2R,3S)-3-Isopropylmalate + NAD+ <=> (2S)-2-Isopropyl-3-oxosuccinate + NADH + H+ (R04426, EC 1.1.1.85). Catalysed by 3-isopropylmalate dehydrogenase: leuB (CRN77_08670). Then: 4-Methyl-2-oxopentanoate + CO2 <=> (2S)-2-Isopropyl-3-oxosuccinate (R01652). Non-enzymatic.

Isoleucine biosynthesis, pyruvate => 2-oxobutanoate (module M00535, partly present):
(1) Pyruvate => (R)-2-Methylmalate. Reaction R07399. No gene is listed for this step.
(2) (R)-2-Methylmalate => 2-Methylmaleate. (R)-2-Methylmalate <=> 2-Methylmaleate + H2O (R03896, EC 4.2.1.35). Catalysed by 3-isopropylmalate/(R)-2-methylmalate dehydratase large subunit: leuC; 3-isopropylmalate/(R)-2-methylmalate dehydratase small subunit: leuD.
(3) 2-Methylmaleate => D-erythro-3-Methylmalate. 2-Methylmaleate + H2O <=> D-erythro-3-Methylmalate (R03898, EC 4.2.1.35). Catalysed by 3-isopropylmalate/(R)-2-methylmalate dehydratase large subunit: leuC; 3-isopropylmalate/(R)-2-methylmalate dehydratase small subunit: leuD.
(4) D-erythro-3-Methylmalate => 2-Oxobutanoate. 2-Oxobutanoate + CO2 + NADH + H+ <=> D-erythro-3-Methylmalate + NAD+ (R00994, EC 1.1.1.85). Catalysed by 3-isopropylmalate dehydrogenase: leuB.

Further reactions:
L-Aspartate => 4-Phospho-L-aspartate. ATP + L-Aspartate <=> ADP + 4-Phospho-L-aspartate (R00480, EC 2.7.2.4). Catalysed by aspartate kinase: CRN77_05845.
4-Phospho-L-aspartate => L-Aspartate 4-semialdehyde. L-Aspartate 4-semialdehyde + Orthophosphate + NADP+ <=> 4-Phospho-L-aspartate + NADPH + H+ (R02291, EC 1.2.1.11). Catalysed by aspartate-semialdehyde dehydrogenase: asd (CRN77_04020).
2-Oxoglutarate <=> L-Glutamate. L-Alanine + 2-Oxoglutarate <=> Pyruvate + L-Glutamate (R00258, EC 2.6.1.2). Catalysed by alanine-synthesizing transaminase: CRN77_10080.
Links 2-Oxoglutarate + L-Phenylalanine and L-Glutamate + Phenylpyruvate. L-Phenylalanine + 2-Oxoglutarate <=> Phenylpyruvate + L-Glutamate (R00694, EC 2.6.1.1). Catalysed by aspartate aminotransferase: CRN77_16180.
Links 2-Oxoglutarate + L-Tyrosine and L-Glutamate + 3-(4-Hydroxyphenyl)pyruvate. L-Tyrosine + 2-Oxoglutarate <=> 3-(4-Hydroxyphenyl)pyruvate + L-Glutamate (R00734, EC 2.6.1.1). Catalysed by aspartate aminotransferase: CRN77_16180.
2-Oxoglutarate => Succinyl-CoA. 2-Oxoglutarate + CoA + NAD+ <=> Succinyl-CoA + CO2 + NADH + H+ (R08549, EC 1.2.1.105). Catalysed by 2-oxoglutarate dehydrogenase E1 component: CRN77_17070; dihydrolipoyl dehydrogenase: lpdA (CRN77_08875); 2-oxoglutarate dehydrogenase E2 component (dihydrolipoamide succinyltransferase): CRN77_17065.
2-Oxoadipate => Glutaryl-CoA. 2-Oxoadipate + CoA + NAD+ <=> Glutaryl-CoA + CO2 + NADH + H+ (R01933, EC 1.2.1.-). Catalysed by dihydrolipoyl dehydrogenase: lpdA; 2-oxoglutarate dehydrogenase E2 component (dihydrolipoamide succinyltransferase): CRN77_17065.
Pyruvate => Acetyl-CoA. Pyruvate + CoA + NAD+ <=> Acetyl-CoA + CO2 + NADH + H+ (R00209, EC 1.2.1.104). Catalysed by pyruvate dehydrogenase E1 component: aceE (CRN77_08865); dihydrolipoyl dehydrogenase: lpdA; pyruvate dehydrogenase E2 component (dihydrolipoyllysine-residue acetyltransferase): aceF (CRN77_08870).
(S)-2-Acetolactate => (R)-Acetoin. (S)-2-Acetolactate <=> (R)-Acetoin + CO2 (R02948, EC 4.1.1.5). Catalysed by acetolactate decarboxylase: budA (CRN77_12020).
3-Methyl-2-oxobutanoic acid => 2-Methylpropanoyl-CoA. 3-Methyl-2-oxobutanoic acid + CoA + NAD+ <=> 2-Methylpropanoyl-CoA + CO2 + NADH + H+ (R01210, EC 1.2.1.25). Catalysed by dihydrolipoyl dehydrogenase: lpdA.
2-Oxobutanoate <=> (S)-2-Aminobutanoate. (S)-2-Aminobutanoate + 2-Oxoglutarate <=> 2-Oxobutanoate + L-Glutamate (R10991, EC 2.6.1.42). Catalysed by branched-chain amino acid aminotransferase: CRN77_03125.
(S)-3-Methyl-2-oxopentanoic acid => (S)-2-Methylbutanoyl-CoA. (S)-3-Methyl-2-oxopentanoic acid + CoA + NAD+ <=> (S)-2-Methylbutanoyl-CoA + CO2 + NADH + H+ (R03171, EC 1.2.1.25). Catalysed by dihydrolipoyl dehydrogenase: lpdA.
Oxaloacetate <=> L-Aspartate. L-Aspartate + 2-Oxoglutarate <=> Oxaloacetate + L-Glutamate (R00355, EC 2.6.1.1). Catalysed by aspartate aminotransferase: CRN77_16180.
alpha-Isopropylmalate => (2R,3S)-3-Isopropylmalate. (2R,3S)-3-Isopropylmalate <=> alpha-Isopropylmalate (R10170, EC 4.2.1.33). Catalysed by 3-isopropylmalate/(R)-2-methylmalate dehydratase large subunit: leuC; 3-isopropylmalate/(R)-2-methylmalate dehydratase small subunit: leuD.
(2R,3S)-3-Isopropylmalate => 4-Methyl-2-oxopentanoate. (2R,3S)-3-Isopropylmalate + NAD+ <=> 4-Methyl-2-oxopentanoate + CO2 + NADH + H+ (R10052, EC 1.1.1.85). Catalysed by 3-isopropylmalate dehydrogenase: leuB.
4-Methyl-2-oxopentanoate <=> L-Leucine. L-Leucine + 2-Oxoglutarate <=> 4-Methyl-2-oxopentanoate + L-Glutamate (R01090, EC 2.6.1.42). Catalysed by branched-chain amino acid aminotransferase: CRN77_03125.
4-Methyl-2-oxopentanoate => 3-Methylbutanoyl-CoA. 4-Methyl-2-oxopentanoate + CoA + NAD+ <=> 3-Methylbutanoyl-CoA + CO2 + NADH + H+ (R01651, EC 1.2.1.25). Catalysed by dihydrolipoyl dehydrogenase: lpdA.
2-(2'-Methylthio)ethylmalic acid <=> 3-(2'-Methylthio)ethylmalic acid (R08620, EC 4.2.1.170). Catalysed by 3-isopropylmalate/(R)-2-methylmalate dehydratase large subunit: leuC.
Links 2-Oxo-5-methylthiopentanoic acid and Homomethionine. 2-Oxo-5-methylthiopentanoic acid + L-Amino acid <=> Homomethionine + 2-Oxo acid (R08622, EC 2.6.1.-). Catalysed by branched-chain amino acid aminotransferase: CRN77_03125.
2-(3'-Methylthio)propylmalic acid <=> 3-(3'-Methylthio)propylmalic acid (R08624, EC 4.2.1.170). Catalysed by 3-isopropylmalate/(R)-2-methylmalate dehydratase large subunit: leuC.
Links 2-Oxo-6-methylthiohexanoic acid and Dihomomethionine. 2-Oxo-6-methylthiohexanoic acid + L-Amino acid <=> Dihomomethionine + 2-Oxo acid (R08626, EC 2.6.1.-). Catalysed by branched-chain amino acid aminotransferase: CRN77_03125.
2-(4'-Methylthio)butylmalic acid <=> 3-(4'-Methylthio)butylmalic acid (R08628, EC 4.2.1.170). Catalysed by 3-isopropylmalate/(R)-2-methylmalate dehydratase large subunit: leuC.
2-(5'-Methylthio)pentylmalic acid <=> 3-(5'-Methylthio)pentylmalic acid (R08634, EC 4.2.1.170). Catalysed by 3-isopropylmalate/(R)-2-methylmalate dehydratase large subunit: leuC.
2-(6'-Methylthio)hexylmalic acid <=> 3-(6'-Methylthio)hexylmalic acid (R08641, EC 4.2.1.170). Catalysed by 3-isopropylmalate/(R)-2-methylmalate dehydratase large subunit: leuC.
2-(7'-Methylthio)heptylmalic acid <=> 3-(7'-Methylthio)heptylmalic acid (R08645, EC 4.2.1.170). Catalysed by 3-isopropylmalate/(R)-2-methylmalate dehydratase large subunit: leuC.

Modules complete in this genome:
Valine/isoleucine biosynthesis, pyruvate => valine / 2-oxobutanoate => isoleucine (M00019)
Ornithine biosynthesis, glutamate => ornithine (M00028)
Citrate cycle, first carbon oxidation, oxaloacetate => 2-oxoglutarate (M00010)
Citrate cycle, second carbon oxidation, 2-oxoglutarate => oxaloacetate (M00011)
Leucine biosynthesis, 2-oxoisovalerate => 2-oxoisocaproate (M00432)
Pyruvate oxidation, pyruvate => acetyl-CoA (M00307)

Related pathways:
Citrate cycle (TCA cycle); Arginine biosynthesis; Alanine, aspartate and glutamate metabolism; Glycine, serine and threonine metabolism; Cysteine and methionine metabolism; Valine, leucine and isoleucine biosynthesis; Lysine biosynthesis; Lysine degradation; Pyruvate metabolism; Propanoate metabolism; Methane metabolism
